A KEGG organism pathway
Organism: Microbulbifer sp. CNSA002 (Prokaryotes > Bacteria > other Gammaproteobacteria > Microbulbifer)
Projected from a reference pathway through KEGG orthologs, so not all of it need apply to this organism.
Only part of this genome's gene assignments is listed here.

Reactions
* Malonyl-CoA + Acyl-carrier protein => Malonyl-[acyl-carrier protein]. Malonyl-CoA + Acyl-carrier protein <=> CoA + Malonyl-[acyl-carrier protein] (R01626, EC 2.3.1.39). Catalysed by [acyl-carrier-protein] S-malonyltransferase: fabD (ACG1BZ_13600).
* Apo-[acyl-carrier protein] => Acyl-carrier protein. CoA + Apo-[acyl-carrier protein] <=> Adenosine 3',5'-bisphosphate + Acyl-carrier protein (R01625, EC 2.7.8.7). Catalysed by holo-[acyl-carrier protein] synthase: acpS (ACG1BZ_16280); enterobactin synthetase component D / holo-[acyl-carrier protein] synthase: ACG1BZ_07865.

The pathway described above: Mycolic acid biosynthesis - Microbulbifer sp. CNSA002
KEGG pathway mcns00074
Class: Metabolism > Lipid metabolism
